De Novo Triacylglycerol Biosynthesis TG(14:0/18:3(6Z,9Z,12Z)/20:4(8Z,11Z,14Z,17Z)) (SMP0016649, PW017524)

Organism: Homo sapiens
Category: Metabolic

Summary:
A triglyceride (TG, triacylglycerol, TAG, or triacylglyceride) is an ester derived from glycerol and three fatty acids. Triglycerides are the main constituents of body fat in humans and other animals, as well as vegetable fat. They are also present in the blood to enable the bidirectional transference of adipose fat and blood glucose from the liver, and are a major component of human skin oils. (Wikipedia) De novo biosynthesis of triglycerides is also known as the phosphatidic acid pathway, and it is mainly associated with the liver and adipose tissue. All membrane-localized enzymes are coloured dark green in the image. First, dihydroxyacetone phosphate (or glycerone phosphate) from glycolysis is used by the cytosolic enzyme glycerol-3-phosphate dehydrogenase [NAD(+)] to synthesize sn-glycerol 3-phosphate. Second, the mitochondrial outer membrane enzyme glycerol-3-phosphate acyltransferase esterifies an acyl-group to the sn-1 position of sn-glycerol 3-phosphate to form 1-acyl-sn-glycerol 3-phosphate (lysophosphatidic acid or LPA). The next three steps are localized to the endoplasmic reticulum membrane. The enzyme 1-acyl-sn-glycerol-3-phosphate acyltransferase converts LPA into phosphatidic acid (1,2-diacyl-sn-glycerol 3-phosphate) by esterifying an acyl-group to the sn-2 position of the glycerol backbone. Next, magnesium-dependent phosphatidate phosphatase catalyzes the conversion of phosphatidic acid into diacylglycerol. Last, the enzyme diacylglycerol O-acyltransferase synthesizes triacylglycerol from diacylglycerol and a fatty acyl-CoA.

Proteins:
Glycerol-3-phosphate acyltransferase 1, mitochondrial (GPAM, Q9HCL2); Glycerol-3-phosphate dehydrogenase [NAD(+)], cytoplasmic (GPD1, P21695); 1-acyl-sn-glycerol-3-phosphate acyltransferase alpha (AGPAT1, Q99943); Diacylglycerol O-acyltransferase 1 (DGAT1, O75907); Phosphatidate phosphatase LPIN1 (LPIN1, Q14693)

Metabolites:
Coenzyme A; DG(14:0/18:3(6Z,9Z,12Z)/0:0); Dihydroxyacetone phosphate; Eicosatetraenoyl-CoA; Glycerol 3-phosphate; Hydrogen Ion; LPA(14:0/0:0); NAD; NADH; PA(14:0/18:3(6Z,9Z,12Z)); Phosphate; TG(14:0/18:3(6Z,9Z,12Z)/20:4(8Z,11Z,14Z,17Z)); Tetradecanoyl-CoA; Water; gamma-Linolenoyl-CoA

Steps:
1. NADH + Dihydroxyacetone phosphate + Hydrogen Ion => NAD + Glycerol 3-phosphate; catalyst: Glycerol-3-phosphate dehydrogenase [NAD(+)], cytoplasmic (GPD1)
2. Tetradecanoyl-CoA + Glycerol 3-phosphate => Coenzyme A + LPA(14:0/0:0); catalyst: Glycerol-3-phosphate acyltransferase 1, mitochondrial (GPAM)
3. LPA(14:0/0:0) + gamma-Linolenoyl-CoA => Coenzyme A + PA(14:0/18:3(6Z,9Z,12Z)); catalyst: 1-acyl-sn-glycerol-3-phosphate acyltransferase alpha (AGPAT1)
4. Water + PA(14:0/18:3(6Z,9Z,12Z)) => DG(14:0/18:3(6Z,9Z,12Z)/0:0) + Phosphate; catalyst: Phosphatidate phosphatase LPIN1 (LPIN1)
5. DG(14:0/18:3(6Z,9Z,12Z)/0:0) + Eicosatetraenoyl-CoA => Coenzyme A + TG(14:0/18:3(6Z,9Z,12Z)/20:4(8Z,11Z,14Z,17Z)); catalyst: Diacylglycerol O-acyltransferase 1 (DGAT1)

Linked pathways:
Glycolysis via Dihydroxyacetone phosphate

References:
PMID 18238778, PMID 21873652, PMID 16214399, PMID 8944226, PMID 24549054, PMID 7772607, PMID 14702039, PMID 17974005